Reactions with no subsystem in Lachnoanaerobaculum saburreum DNF00896
Subsystem of AGORA2 Lachnoanaerobaculum saburreum DNF00896, a genome-scale metabolic model of Lachnoanaerobaculum saburreum DNF00896, version 2.01. It holds 1 reaction.

reaction | equation | compartment | EC | gene rule | PMID
bio1 | 0.0030965 10-Formyltetrahydrofolate + 0.0030965 2-Demethylmenaquinone 8 + 0.0030965 5-Methyltetrahydrofolate + 0.0030965 acyl carrier protein + 0.025011 Peptidoglycan polymer (n subunits) + 0.0030965 Adenosylcobalamin + 0.42793 L-alanine + 0.0030965 S-Adenosyl-L-methionine + 0.2467 L-arginine + 0.20083 L-asparagine + 0.20083 L-aspartate + 40.1102 ATP + 0.0030965 calcium(2+) + 0.0030965 Chloride + 0.010648 cardiolipin (tetraoctadecanoyl, n-C18:0) + 0.010648 cardiolipin (14-methyl-hexadecanoyl, anteiso-C17) + 0.010648 cardiolipin (15-methyl-hexadecanoyl, iso-C17) + 0.0030965 CoA + 0.0030965 Co2+ + 0.084104 CTP + 0.0030965 Cu2+ + 0.076147 L-cysteine + 0.019964 dATP + 0.012081 dCTP + 0.012081 dGTP + DNA replication + 0.019964 dTTP + 0.0030965 FAD + 0.0030965 Fe2+ + 0.0030965 Fe3+ + 0.21909 L-glutamine + 0.21909 L-glutamate + 0.50987 Glycine + 0.001806 glycerol teichoic acid (n=45), linked, unsubstituted + 0.001806 glycerol teichoic acid (n=45), linked, D-ala substituted + 0.001806 glycerol teichoic acid (n=45), linked, glucose substituted + 0.0030965 Reduced glutathione + 0.13541 GTP + 35.5403 H2O + 0.079264 L-histidine + 0.2418 L-isoleucine + 0.0030965 potassium + 0.37539 L-leucine + 0.28544 L-lysine + 0.1278 L-methionine + 0.0030965 magnesium + 0.0030965 Mn2+ + 0.0030965 Menaquinone 8 + 0.0030965 NAD+ + 0.0030965 NADP+ + 0.010648 phosphatidylethanolamine (dioctadecanoyl, n-C18:0) + 0.010648 Phosphatidylethanolamine (14-methyl-hexadecanoyl, anteiso-C17) + 0.010648 Phosphatidylethanolamine (15-methyl-hexadecanoyl, iso-C17) + 0.010648 Phosphatidylglycerol (dioctadecanoyl, n-C18:0) + 0.010648 Phosphatidylglycerol (14-methyl-hexadecanoyl, anteiso-C17) + 0.010648 Phosphatidylglycerol (15-methyl-hexadecanoyl, iso-C17) + 0.15452 L-phenylalanine + 0.0030965 Protoheme + 0.18435 L-proline + Protein biosynthesis + 0.0030965 Putrescine + 0.0030965 Pyridoxal 5-phosphate + 0.0030965 Ubiquinone-8 + 0.0030965 Riboflavin + RNA transcription + 0.17946 L-serine + 0.0030965 Siroheme + 0.0030965 sulfate + 0.0030965 Spermidine + 0.001885 minor teichoic acid (acetylgalactosamine glucose phosphate, n=30) + 0.0030965 5,6,7,8-Tetrahydrofolate + 0.0030965 Thiamine diphosphate + 0.21107 L-threonine + 0.047202 L-tryptophan + 0.12068 L-tyrosine + 0.025011 Undecaprenyl diphosphate + 0.090832 UTP + 0.35223 L-valine + 0.0030965 Zinc => 0.025011 Peptidoglycan polymer (n-1 subunits) + 40 ADP + 0.0030965 apoprotein + Produced biomass + 0.0030965 Cobinamide + 0.0030965 5,6-Dimethylbenzimidazole + 40 H+ + 39.9969 phosphate + 0.48461 Diphosphate | cytoplasm | - | - | -